# Riboflavin metabolism - Pyrococcus furiosus COM1
KEGG pathway pfi00740
Organism: Pyrococcus furiosus COM1 (Prokaryotes > Archaea > Methanobacteriota > Pyrococcus)
Derived from the reference map by orthology, which does not show that the pathway is active here.
Class: Metabolism > Metabolism of cofactors and vitamins

[Riboflavin biosynthesis, plants and bacteria, GTP => riboflavin/FMN/FAD (module M00125, partly present)]
(1) GTP => 2,5-Diamino-6-(5-phospho-D-ribosylamino)pyrimidin-4(3H)-one. GTP + 4 H2O <=> Formate + 2,5-Diamino-6-(5-phospho-D-ribosylamino)pyrimidin-4(3H)-one + 2 Orthophosphate (R00425, EC 3.5.4.25). Catalysed by 3,4-dihydroxy 2-butanone 4-phosphate synthase / GTP cyclohydrolase II: PFC_07875.
(2) 2,5-Diamino-6-(5-phospho-D-ribosylamino)pyrimidin-4(3H)-one => 5-Amino-6-(5'-phosphoribosylamino)uracil. 2,5-Diamino-6-(5-phospho-D-ribosylamino)pyrimidin-4(3H)-one + H2O <=> 5-Amino-6-(5'-phosphoribosylamino)uracil + Ammonia (R03459, EC 3.5.4.26). Catalysed by diaminohydroxyphosphoribosylaminopyrimidine deaminase / 5-amino-6-(5-phosphoribosylamino)uracil reductase: PFC_07885.
(3) 5-Amino-6-(5'-phosphoribosylamino)uracil => 5-Amino-6-(5'-phospho-D-ribitylamino)uracil. 5-Amino-6-(5'-phospho-D-ribitylamino)uracil + NADP+ <=> 5-Amino-6-(5'-phosphoribosylamino)uracil + NADPH + H+ (R03458, EC 1.1.1.193). Catalysed by diaminohydroxyphosphoribosylaminopyrimidine deaminase / 5-amino-6-(5-phosphoribosylamino)uracil reductase: PFC_07885.
(4) 5-Amino-6-(5'-phospho-D-ribitylamino)uracil => 5-Amino-6-(1-D-ribitylamino)uracil. Reaction R07280. No gene is listed for this step.
(5) New starting compound: D-Ribulose 5-phosphate => L-3,4-Dihydroxybutan-2-one 4-phosphate. D-Ribulose 5-phosphate <=> L-3,4-Dihydroxybutan-2-one 4-phosphate + Formate (R07281, EC 4.1.99.12). Catalysed by 3,4-dihydroxy 2-butanone 4-phosphate synthase / GTP cyclohydrolase II: PFC_07875.
(6) 5-Amino-6-(1-D-ribitylamino)uracil + L-3,4-Dihydroxybutan-2-one 4-phosphate => 6,7-Dimethyl-8-(D-ribityl)lumazine. 5-Amino-6-(1-D-ribitylamino)uracil + L-3,4-Dihydroxybutan-2-one 4-phosphate <=> 6,7-Dimethyl-8-(D-ribityl)lumazine + 2 H2O + Orthophosphate (R04457, EC 2.5.1.78). Catalysed by 6,7-dimethyl-8-ribityllumazine synthase: ribH (PFC_07880).
(7) 6,7-Dimethyl-8-(D-ribityl)lumazine => Riboflavin. 2 6,7-Dimethyl-8-(D-ribityl)lumazine <=> Riboflavin + 5-Amino-6-(1-D-ribitylamino)uracil (R00066, EC 2.5.1.9). Catalysed by riboflavin synthase: PFC_07890.
(8) Riboflavin => FMN. Reaction R00549. No gene is listed for this step.
(9) FMN => FAD. ATP + FMN <=> Diphosphate + FAD (R00161, EC 2.7.7.2). Catalysed by FAD synthetase: PFC_04800.

[Further reactions]
- Riboflavin => FMN. CTP + Riboflavin <=> CDP + FMN (R08574, EC 2.7.1.161). Catalysed by riboflavin kinase, archaea type: PFC_04170.
- Dimethylallyl phosphate + Reduced FMN => Prenylated FMNH2. Dimethylallyl phosphate + Reduced FMN <=> Prenylated FMNH2 + Orthophosphate (R11225, EC 2.5.1.129). Catalysed by flavin prenyltransferase: PFC_03535.
- Prenol => Dimethylallyl phosphate. Prenol + ATP <=> Dimethylallyl phosphate + ADP (R12897, EC 2.7.1.-). Catalysed by hydroxyethylthiazole kinase: PFC_05890.
